Pathway: Cyanoamino acid metabolism - Cupriavidus necator H16
KEGG pathway reh00460
Organism: Cupriavidus necator H16 (Prokaryotes > Bacteria > Betaproteobacteria > Cupriavidus)
Projected from a reference pathway through KEGG orthologs, so not all of it need apply to this organism.
Class: Metabolism > Metabolism of other amino acids

Reactions
* Formamide => Ammonia. Formamide + H2O <=> Formate + Ammonia (R00524, EC 3.5.1.49). Catalysed by formamidase: fmdA1 (H16_B0072), fmdA2 (H16_B0476), aimE (H16_B2459).
* alpha-Aminopropiononitrile => Alanine. alpha-Aminopropiononitrile + 2 H2O <=> Alanine + Ammonia (R03542, EC 3.5.5.1). Catalysed by nitrilase: h16_A1956 (H16_A1956).
* gamma-Amino-gamma-cyanobutanoate => Glutamate. gamma-Amino-gamma-cyanobutanoate + 2 H2O <=> Glutamate + Ammonia (R01887, EC 3.5.5.1). Catalysed by nitrilase: h16_A1956.
* L-Asparagine => L-Aspartate. L-Asparagine + H2O <=> L-Aspartate + Ammonia (R00485, EC 3.5.1.1). Catalysed by L-asparaginase: h16_A2280 (H16_A2280); L-asparaginase / beta-aspartyl-peptidase: ansB (H16_A2102).
* 3-Cyano-L-alanine => gamma-Glutamyl-beta-cyanoalanine. 3-Cyano-L-alanine + L-Glutamate <=> gamma-Glutamyl-beta-cyanoalanine + H2O (R03970, EC 2.3.2.2). Catalysed by gamma-glutamyltranspeptidase / glutathione hydrolase: h16_A1098 (H16_A1098), ggt2b (H16_A2780), ggt2c (H16_B0984).
* 3-Aminopropiononitrile => gamma-Glutamyl-beta-aminopropiononitrile. 3-Aminopropiononitrile + L-Glutamate <=> gamma-Glutamyl-beta-aminopropiononitrile + H2O (R03971, EC 2.3.2.2). Catalysed by gamma-glutamyltranspeptidase / glutathione hydrolase: h16_A1098, ggt2b, ggt2c.
* Glycine <=> L-Serine. 5,10-Methylenetetrahydrofolate + Glycine + H2O <=> Tetrahydrofolate + L-Serine (R00945, EC 2.1.2.1). Catalysed by glycine hydroxymethyltransferase: glyA (H16_A2834).
